De Novo Triacylglycerol Biosynthesis TG(20:2(11Z,14Z)/20:3(8Z,11Z,14Z)/24:1(15Z)) (SMP0067765, PW068775)

Organism: Mus musculus
Category: Metabolite Pathway / Metabolic

Reactions and transport
1. NADH + Dihydroxyacetone phosphate + Hydrogen Ion => NAD + Glycerol 3-phosphate; enzyme: Glycerol-3-phosphate dehydrogenase [NAD(+)], cytoplasmic (Gpd1)
2. Eicosadienoyl-CoA + Glycerol 3-phosphate => Coenzyme A + LPA(20:2(11Z,14Z)/0:0); enzyme: Glycerol-3-phosphate acyltransferase 1, mitochondrial (Gpam)
3. Transport: LPA(20:2(11Z,14Z)/0:0) [Mitochondrial Outer Membrane] => LPA(20:2(11Z,14Z)/0:0) [Endoplasmic Reticulum Membrane]
4. Dihomo-gamma-Linolenoyl-CoA + LPA(20:2(11Z,14Z)/0:0) => Coenzyme A + PA(20:2(11Z,14Z)/20:3(8Z,11Z,14Z)); enzyme: 1-acyl-sn-glycerol-3-phosphate acyltransferase beta (Agpat2)
5. Water + PA(20:2(11Z,14Z)/20:3(8Z,11Z,14Z)) => DG(20:2(11Z,14Z)/20:3(8Z,11Z,14Z)/0:0) + Phosphate; enzyme: Phosphatidate phosphatase LPIN1 (Lpin1)
6. Nervonoyl-CoA + DG(20:2(11Z,14Z)/20:3(8Z,11Z,14Z)/0:0) => Coenzyme A + TG(20:2(11Z,14Z)/20:3(8Z,11Z,14Z)/24:1(15Z)); enzyme: Diacylglycerol O-acyltransferase 1 (Dgat1)

Linked pathways
Glycolysis via Dihydroxyacetone phosphate

Proteins
Diacylglycerol O-acyltransferase 1 (Dgat1, Q9Z2A7); Glycerol-3-phosphate acyltransferase 1, mitochondrial (Gpam, Q61586); Phosphatidate phosphatase LPIN1 (Lpin1, Q91ZP3); 1-acyl-sn-glycerol-3-phosphate acyltransferase beta (Agpat2, Q8K3K7); Glycerol-3-phosphate dehydrogenase [NAD(+)], cytoplasmic (Gpd1, P13707)

Metabolites
Coenzyme A; DG(20:2(11Z,14Z)/20:3(8Z,11Z,14Z)/0:0); Dihomo-gamma-Linolenoyl-CoA; Dihydroxyacetone phosphate; Eicosadienoyl-CoA; Glycerol 3-phosphate; Hydrogen Ion; LPA(20:2(11Z,14Z)/0:0); NAD; NADH; Nervonoyl-CoA; PA(20:2(11Z,14Z)/20:3(8Z,11Z,14Z)); Phosphate; TG(20:2(11Z,14Z)/20:3(8Z,11Z,14Z)/24:1(15Z)); Water

Description
A triglyceride (TG, triacylglycerol, TAG, or triacylglyceride) is an ester derived from glycerol and three fatty acids. Triglycerides are the main constituents of body fat in humans and other animals, as well as vegetable fat. They are also present in the blood to enable the bidirectional transference of adipose fat and blood glucose from the liver, and are a major component of human skin oils (Wikipedia). De novo biosynthesis of triglycerides is also known as the phosphatidic acid pathway, and it is mainly associated with the liver and adipose tissue. All membrane-localized enzymes are coloured dark green in the image. First, dihydroxyacetone phosphate (or glycerone phosphate) from glycolysis is used by the cytosolic enzyme glycerol-3-phosphate dehydrogenase [NAD(+)] to synthesize sn-glycerol 3-phosphate. Second, the mitochondrial outer membrane enzyme glycerol-3-phosphate acyltransferase esterifies an acyl-group to the sn-1 position of sn-glycerol 3-phosphate to form 1-acyl-sn-glycerol 3-phosphate (lysophosphatidic acid or LPA). The next three steps are localized to the endoplasmic reticulum membrane. The enzyme 1-acyl-sn-glycerol-3-phosphate acyltransferase converts LPA into phosphatidic acid (1,2-diacyl-sn-glycerol 3-phosphate) by esterifying an acyl-group to the sn-2 position of the glycerol backbone. Next, magnesium-dependent phosphatidate phosphatase catalyzes the conversion of phosphatidic acid into diacylglycerol. Last, the enzyme diacylglycerol O-acyltransferase synthesizes triacylglycerol from diacylglycerol and a fatty acyl-CoA.

References
PMID 8944226, PMID 3027100, PMID 3755721, PMID 3015943, PMID 11792863, PMID 11138012, PMID 16141072